One subsystem of AGORA 1.03 Bacteroides xylanisolvens XB1A, a genome-scale metabolic model of Bacteroides xylanisolvens XB1A: 5 reactions and 5 genes.

- 1D-myo-inositol 1-phosphate(2-) ⇌ D-Glucose 6-phosphate in the cytosol. Myo-inositol-1-phosphate isomerase, encoded by 657309.4.peg.3527.
- Water + 1D-myo-inositol 1-phosphate(2-) → myo-inositol + hydrogenphosphate in the cytosol. Myo-Inositol 1-Phosphatase (EC 3.1.3.25), encoded by 657309.4.peg.725.
- myo-inositol + Nicotinamide adenine dinucleotide → 2-Inosose + proton + Nicotinamide adenine dinucleotide - reduced in the cytosol. inositol 2 dehydrogenase (EC 1.1.1.18), encoded by 657309.4.peg.1689 or (657309.4.peg.4704 and 657309.4.peg.4705).
- Water + 1D-myo-inositol 3-phosphate(2-) → myo-inositol + hydrogenphosphate in the cytosol. Myo-Inositol 3-Phosphatase (EC 3.1.3.25), encoded by 657309.4.peg.725.
- Water + 1D-myo-inositol 4-phosphate(2-) → myo-inositol + hydrogenphosphate in the cytosol. Myo-Inositol 4-Phosphatase (EC 3.1.3.25), encoded by 657309.4.peg.725.

Subsystem: Inositol phosphate metabolism